# Metabolic pathways - Phasianus colchicus (Ring-necked pheasant) (part 4 of 13)
KEGG pathway pcoc01100
Organism: Phasianus colchicus (Ring-necked pheasant) (Eukaryotes > Animals > Birds > Galliformes)
Genes are placed on KEGG's reference pathway by orthology. The organism may not use every step.

C1-unit interconversion, eukaryotes (module M00141, complete in this genome)
4. 10-Formyltetrahydrofolate <=> Tetrahydrofolate. Tetrahydrofolate + Formate + ATP <=> ADP + Orthophosphate + 10-Formyltetrahydrofolate (R00943, EC 6.3.4.3). Catalysed by methylenetetrahydrofolate dehydrogenase (NADP+) / methenyltetrahydrofolate cyclohydrolase / formyltetrahydrofolate synthetase: MTHFD1; monofunctional C1-tetrahydrofolate synthase, mitochondrial: MTHFD1L (116241409).

Catecholamine biosynthesis, tyrosine => dopamine => noradrenaline => adrenaline (module M00042, complete in this genome)
1. L-Tyrosine <=> 3,4-Dihydroxy-L-phenylalanine. L-Tyrosine + Oxygen <=> 3,4-Dihydroxy-L-phenylalanine + H2O (R00731, EC 1.14.18.1). Catalysed by tyrosinase: TYR (116241921). Alternatively: Tetrahydrobiopterin + L-Tyrosine + Oxygen <=> 3,4-Dihydroxy-L-phenylalanine + Dihydrobiopterin + H2O (R01815, EC 1.14.16.2). Catalysed by tyrosine 3-monooxygenase: 116226760, TH (116242979).
2. 3,4-Dihydroxy-L-phenylalanine <=> Dopamine. 3,4-Dihydroxy-L-phenylalanine <=> Dopamine + CO2 (R02080, EC 4.1.1.28). Catalysed by aromatic-L-amino-acid/L-tryptophan decarboxylase: DDC (116226327).
3. Dopamine <=> L-Noradrenaline. Dopamine + 2 Ascorbate + Oxygen <=> L-Noradrenaline + 2 Monodehydroascorbate + H2O (R02535, EC 1.14.17.1). Catalysed by dopamine beta-monooxygenase: DBH (116234079).
4. L-Noradrenaline <=> L-Adrenaline. S-Adenosyl-L-methionine + L-Noradrenaline <=> S-Adenosyl-L-homocysteine + L-Adrenaline (R02533, EC 2.1.1.28). Catalysed by phenylethanolamine N-methyltransferase: PNMT (116233706).

Coenzyme A biosynthesis, pantothenate => CoA (module M00120, complete in this genome)
1. Pantothenate <=> D-4'-Phosphopantothenate. ATP + Pantothenate <=> ADP + D-4'-Phosphopantothenate (R03018, EC 2.7.1.33). Catalysed by type II pantothenate kinase: PANK2 (116225682), PANK3 (116231988), PANK1 (116238150).
2. D-4'-Phosphopantothenate <=> (R)-4'-Phosphopantothenoyl-L-cysteine. ATP + D-4'-Phosphopantothenate + L-Cysteine <=> AMP + Diphosphate + (R)-4'-Phosphopantothenoyl-L-cysteine (R04230, EC 6.3.2.51). Catalysed by phosphopantothenate---cysteine ligase (ATP): PPCS (116238364).
3. (R)-4'-Phosphopantothenoyl-L-cysteine <=> Pantetheine 4'-phosphate. (R)-4'-Phosphopantothenoyl-L-cysteine <=> Pantetheine 4'-phosphate + CO2 (R03269, EC 4.1.1.36). Catalysed by phosphopantothenoylcysteine decarboxylase: PPCDC (116244534).
4. Pantetheine 4'-phosphate <=> Dephospho-CoA. ATP + Pantetheine 4'-phosphate <=> Diphosphate + Dephospho-CoA (R03035, EC 2.7.7.3). Catalysed by phosphopantetheine adenylyltransferase / dephospho-CoA kinase: COASY (116233604).
5. Dephospho-CoA <=> CoA. ATP + Dephospho-CoA <=> ADP + CoA (R00130, EC 2.7.1.24). Catalysed by phosphopantetheine adenylyltransferase / dephospho-CoA kinase: COASY.

Sphingosine biosynthesis (module M00099, complete in this genome)
1. Palmitoyl-CoA <=> 3-Dehydrosphinganine. Palmitoyl-CoA + L-Serine <=> 3-Dehydrosphinganine + CoA + CO2 (R01281, EC 2.3.1.50). Catalysed by serine palmitoyltransferase: SPTLC2 (116228944), SPTLC3 (116232059), SPTLC1 (116240168).
2. 3-Dehydrosphinganine <=> Sphinganine. Sphinganine + NADP+ <=> 3-Dehydrosphinganine + NADPH + H+ (R02978, EC 1.1.1.102). Catalysed by 3-dehydrosphinganine reductase: KDSR (116226391).
3. Sphinganine <=> Dihydroceramide. Acyl-CoA + Sphinganine <=> CoA + Dihydroceramide (R06517, EC 2.3.1.291, 2.3.1.297, 2.3.1.299). Catalysed by sphingoid base N-stearoyltransferase: CERS1 (116235734); sphingoid base N-palmitoyltransferase: CERS6 (116232888), CERS5 (116239661); very-long-chain ceramide synthase: CERS2 (116238425), CERS4 (116240192), 116240199, CERS2 (116240888).
4. Dihydroceramide <=> N-Acylsphingosine. Dihydroceramide + 2 Ferrocytochrome b5 + Oxygen + 2 H+ <=> N-Acylsphingosine + 2 Ferricytochrome b5 + 2 H2O (R06519, EC 1.14.19.17). Catalysed by sphingolipid 4-desaturase/C4-monooxygenase: DEGS2 (116228852), DEGS1 (116230921).
5. N-Acylsphingosine <=> Sphingosine. N-Acylsphingosine + H2O <=> Fatty acid + Sphingosine (R01494, EC 3.5.1.23). Catalysed by alkaline ceramidase: ACER1 (116236113), ACER2 (116239786); acid ceramidase: ASAH1 (116225949); neutral ceramidase: 116234801.

Keratan sulfate degradation (module M00079, complete in this genome)
1. Keratan sulfate <=> (Gal)2 (GlcNAc)2 (S)3. Reaction R07805. No gene is listed for this step.
2. (Gal)2 (GlcNAc)2 (S)3 <=> (Gal)2 (GlcNAc)2 (S)2. G01945 + H2O <=> G01977 + Sulfate (R07806, EC 3.1.6.4). Catalysed by N-acetylgalactosamine-6-sulfatase: GALNS (116243926).
3. (Gal)2 (GlcNAc)2 (S)2 <=> (Gal)1 (GlcNAc)2 (S)2. G01977 + H2O <=> G13073 + D-Galactose (R07807, EC 3.2.1.23). Catalysed by beta-galactosidase: GLB1 (116227218).
4. (Gal)1 (GlcNAc)2 (S)2 <=> (Gal)1 (GlcNAc)2 (S)1. G13073 + H2O <=> G13074 + Sulfate (R07808, EC 3.1.6.14). Catalysed by N-acetylglucosamine-6-sulfatase: GNS.
5. (Gal)1 (GlcNAc)2 (S)1 <=> (Gal)1 (GlcNAc)1 (S)1. G13074 + H2O <=> G01391 + N-Acetyl-D-glucosamine (R07809, EC 3.2.1.52). Catalysed by hexosaminidase: HEXB (116239255), HEXA (116244520).
* Alternative to steps 4-5: (Gal)1 (GlcNAc)2 (S)2 <=> (Gal)1 (GlcNAc)1 (S)1. G13073 + H2O <=> G01391 + N-Acetyl-D-glucosamine 6-sulfate (R07810, EC 3.2.1.52). Catalysed by hexosaminidase: HEXB, HEXA.

Molybdenum cofactor biosynthesis, GTP => molybdenum cofactor (module M00880, complete in this genome)
1. GTP <=> (8S)-3',8-Cyclo-7,8-dihydroguanosine 5'-triphosphate. GTP + S-Adenosyl-L-methionine + Reduced acceptor <=> (8S)-3',8-Cyclo-7,8-dihydroguanosine 5'-triphosphate + 5'-Deoxyadenosine + L-Methionine + Acceptor (R09394, EC 4.1.99.22). Catalysed by GTP 3',8-cyclase / cyclic pyranopterin monophosphate synthase: MOCS1 (116229655).
2. (8S)-3',8-Cyclo-7,8-dihydroguanosine 5'-triphosphate <=> Precursor Z. (8S)-3',8-Cyclo-7,8-dihydroguanosine 5'-triphosphate + H2O <=> Precursor Z + Diphosphate (R11372, EC 4.6.1.17). Catalysed by GTP 3',8-cyclase / cyclic pyranopterin monophosphate synthase: MOCS1.
3. Precursor Z <=> Molybdopterin. Precursor Z + 2 Thiocarboxy-[sulfur-carrier protein] <=> Molybdopterin + 2 Sulfur-carrier protein (R09395, EC 2.8.1.12). Catalysed by molybdopterin synthase catalytic subunit: 116239364.
4. Molybdopterin <=> Adenylated molybdopterin. ATP + Molybdopterin <=> Diphosphate + Adenylated molybdopterin (R09726, EC 2.7.7.75). Catalysed by gephyrin: GPHN (116229297).
5. Adenylated molybdopterin <=> Molybdoenzyme molybdenum cofactor. Adenylated molybdopterin + Molybdate <=> Molybdoenzyme molybdenum cofactor + AMP + H2O (R09735, EC 2.10.1.1). Catalysed by gephyrin: GPHN.

Guanine ribonucleotide degradation, GMP => Urate (module M00959, complete in this genome)
1. GMP <=> Guanosine. GMP + H2O <=> Guanosine + Orthophosphate (R01227, EC 3.1.3.5). Catalysed by 5'-nucleotidase: NT5C1A, 116231320, NT5C2, NT5M, NT5C1B, 116243050; 5'-nucleotidase: NT5E.
2. Guanosine <=> Guanine. Guanosine + Orthophosphate <=> Guanine + alpha-D-Ribose 1-phosphate (R02147, EC 2.4.2.1). Catalysed by purine-nucleoside phosphorylase: PNP; purine-nucleoside/S-methyl-5'-thioadenosine phosphorylase / adenosine deaminase: LACC1.
3. Guanine <=> Xanthine. Guanine + H2O <=> Xanthine + Ammonia (R01676, EC 3.5.4.3). Catalysed by guanine deaminase: GDA (116238854).
4. Xanthine <=> Urate. Reaction R02103 (XDH), as in step 7 of module M00958. Alternatively: Reaction R02107 (XDH), as in step 7 of module M00958.

CMP-Neu5Ac/Neu5Gc biosynthesis, animals, UDP-GlcNAc => CMP-Neu5Ac => CMP-Neu5Gc (module M00955, complete in this genome)
1. UDP-N-acetyl-alpha-D-glucosamine <=> N-Acetyl-D-mannosamine. UDP-N-acetyl-alpha-D-glucosamine + H2O <=> N-Acetyl-D-mannosamine + UDP (R00414, EC 3.2.1.183). Catalysed by bifunctional UDP-N-acetylglucosamine 2-epimerase / N-acetylmannosamine kinase: GNE (116240072).
2. N-Acetyl-D-mannosamine <=> N-Acetyl-D-mannosamine 6-phosphate. ATP + N-Acetyl-D-mannosamine <=> ADP + N-Acetyl-D-mannosamine 6-phosphate (R02705, EC 2.7.1.60). Catalysed by bifunctional UDP-N-acetylglucosamine 2-epimerase / N-acetylmannosamine kinase: GNE.
3. N-Acetyl-D-mannosamine 6-phosphate <=> N-Acetylneuraminate 9-phosphate. N-Acetylneuraminate 9-phosphate + Orthophosphate <=> N-Acetyl-D-mannosamine 6-phosphate + Phosphoenolpyruvate + H2O (R04435, EC 2.5.1.56, 2.5.1.57). Catalysed by sialic acid synthase: NANS (116234839).
4. N-Acetylneuraminate 9-phosphate <=> N-Acetylneuraminate. N-Acetylneuraminate 9-phosphate + H2O <=> N-Acetylneuraminate + Orthophosphate (R01805, EC 3.1.3.29). Catalysed by N-acylneuraminate-9-phosphatase: NANP (116229026).
5. N-Acetylneuraminate <=> CMP-N-acetylneuraminate. CTP + N-Acetylneuraminate <=> Diphosphate + CMP-N-acetylneuraminate (R01117, EC 2.7.7.43). Catalysed by N-acylneuraminate/3-deoxy-D-glycero-D-galacto-nononate cytidylyltransferase: CMAS (116231408).
6. CMP-N-acetylneuraminate <=> CMP-N-glycoloylneuraminate. Reaction R01115. No gene is listed for this step.

Thyroid hormone biosynthesis, tyrosine => triiodothyronine/thyroxine (module M00043, complete in this genome)
1. L-Tyrosine <=> 3-Iodo-L-tyrosine. Hydroiodic acid + 3-Iodo-L-tyrosine <=> Iodine + L-Tyrosine (R03539, EC 1.11.1.8). Catalysed by thyroid peroxidase: TPO (116240489).
2. 3-Iodo-L-tyrosine <=> 3,5-Diiodo-L-tyrosine. Hydroiodic acid + 3,5-Diiodo-L-tyrosine <=> 3-Iodo-L-tyrosine + Iodine (R03973, EC 1.11.1.8). Catalysed by thyroid peroxidase: TPO.
3. 3,5-Diiodo-L-tyrosine <=> Triiodothyronine. 3-Iodo-L-tyrosine + 3,5-Diiodo-L-tyrosine + Hydrogen peroxide <=> Triiodothyronine + Dehydroalanine + 2 H2O (R03953, EC 1.11.1.8). Catalysed by thyroid peroxidase: TPO.
4. From the product of step 2: 3,5-Diiodo-L-tyrosine <=> Thyroxine. 2 3,5-Diiodo-L-tyrosine + Hydrogen peroxide <=> Thyroxine + Dehydroalanine + 2 H2O (R03208, EC 1.11.1.8). Catalysed by thyroid peroxidase: TPO.

Methionine degradation (module M00035, complete in this genome)
1. L-Methionine <=> S-Adenosyl-L-methionine. Orthophosphate + Diphosphate + S-Adenosyl-L-methionine <=> ATP + L-Methionine + H2O (R00177, EC 2.5.1.6). Catalysed by S-adenosylmethionine synthetase: MAT2A (116231298), MAT2B (116231996), MAT1A (116234728), 116239303.
2. S-Adenosyl-L-methionine <=> S-Adenosyl-L-homocysteine. S-Adenosyl-L-methionine + DNA cytosine <=> S-Adenosyl-L-homocysteine + 5-Methylcytosine in DNA (R04858, EC 2.1.1.37). Catalysed by DNA (cytosine-5)-methyltransferase 1: DNMT1 (116240323); DNA (cytosine-5)-methyltransferase 3: DNMT3A (116230682).
3. S-Adenosyl-L-homocysteine <=> L-Homocysteine. S-Adenosyl-L-homocysteine + H2O <=> Adenosine + L-Homocysteine (R00192, EC 3.13.2.1). Catalysed by adenosylhomocysteinase: AHCYL2 (116236442), AHCY (116236850), AHCYL1 (116236949).
4. L-Serine + L-Homocysteine <=> L-Cystathionine. L-Serine + L-Homocysteine <=> L-Cystathionine + H2O (R01290, EC 4.2.1.22). Catalysed by cystathionine beta-synthase: 116229833, CBS (116229886).

Adenine ribonucleotide biosynthesis, IMP => ADP,ATP (module M00049, complete in this genome)
1. IMP <=> N6-(1,2-Dicarboxyethyl)-AMP. GTP + IMP + L-Aspartate <=> GDP + Orthophosphate + N6-(1,2-Dicarboxyethyl)-AMP (R01135, EC 6.3.4.4). Catalysed by adenylosuccinate synthase: ADSS2 (116228681), ADSS1 (116228801).
2. N6-(1,2-Dicarboxyethyl)-AMP <=> AMP. N6-(1,2-Dicarboxyethyl)-AMP <=> Fumarate + AMP (R01083, EC 4.3.2.2). Catalysed by adenylosuccinate lyase: ADSL (116233373).
3. AMP => ADP. ATP + AMP <=> 2 ADP (R00127, EC 2.7.4.3). Catalysed by adenylate kinase: AK7 (116228869), AK2 (116229951), AK5 (116233638), AK1 (116234194), AK8 (116234281), AK4 (116235615); adenylate kinase: AK6 (116235321); adenylate/nucleoside-diphosphate kinase: AK9. Alternatively: Nucleoside triphosphate + AMP <=> NDP + ADP (R00333, EC 2.7.4.10). Catalysed by nucleoside-triphosphate--adenylate kinase: AK3 (116237164).
4. ADP <=> ATP. ATP + NDP <=> ADP + Nucleoside triphosphate (R00331, EC 2.7.4.6). Catalysed by nucleoside-diphosphate kinase: NME3, NME4, 116232403, 116232404, NME6, NME7; adenylate/nucleoside-diphosphate kinase: AK9.

Inositol phosphate metabolism, PI=> PIP2 => Ins(1,4,5)P3 => Ins(1,3,4,5)P4 (module M00130, complete in this genome)
1. 1-Phosphatidyl-D-myo-inositol <=> 1-Phosphatidyl-1D-myo-inositol 4-phosphate. ATP + 1-Phosphatidyl-D-myo-inositol <=> ADP + 1-Phosphatidyl-1D-myo-inositol 4-phosphate (R03361, EC 2.7.1.67). Catalysed by phosphatidylinositol 4-kinase A: PI4KA (116228737); phosphatidylinositol 4-kinase type 2: PI4K2B (116225838), PI4K2A (116231697); phosphatidylinositol 4-kinase B: PI4KB (116238422).
2. 1-Phosphatidyl-1D-myo-inositol 4-phosphate <=> 1-Phosphatidyl-D-myo-inositol 4,5-bisphosphate. ATP + 1-Phosphatidyl-1D-myo-inositol 4-phosphate <=> ADP + 1-Phosphatidyl-D-myo-inositol 4,5-bisphosphate (R03469, EC 2.7.1.68). Catalysed by 1-phosphatidylinositol-4-phosphate 5-kinase: PIP5K1C (116236175), PIP5K1A (116238463), PIP5K1B (116238853).
3. 1-Phosphatidyl-D-myo-inositol 4,5-bisphosphate <=> D-myo-Inositol 1,4,5-trisphosphate. 1-Phosphatidyl-D-myo-inositol 4,5-bisphosphate + H2O <=> D-myo-Inositol 1,4,5-trisphosphate + 1,2-Diacyl-sn-glycerol (R03435, EC 3.1.4.11). Catalysed by phosphatidylinositol phospholipase C, gamma-1: 116227799, PLCG1 (116235162); phosphatidylinositol phospholipase C, delta: PLCD4 (116227323), PLCD3 (116233858), PLCD1 (116238215); phosphatidylinositol phospholipase C, beta: PLCB1 (116231881), PLCB4 (116231958), PLCB2 (116237964); phosphatidylinositol phospholipase C, gamma-2: PLCG2 (116243922); phosphatidylinositol phospholipase C, epsilon: PLCE1 (116231776); phosphatidylinositol phospholipase C, zeta: PLCZ1 (116231830); phosphatidylinositol phospholipase C, eta: PLCH1 (116235460), PLCH2 (116242503).
4. D-myo-Inositol 1,4,5-trisphosphate <=> 1D-myo-Inositol 1,3,4,5-tetrakisphosphate. ATP + D-myo-Inositol 1,4,5-trisphosphate <=> ADP + 1D-myo-Inositol 1,3,4,5-tetrakisphosphate (R03433, EC 2.7.1.127). Catalysed by 1D-myo-inositol-triphosphate 3-kinase: ITPKA (116229206), ITPKB (116232122).

Inositol phosphate metabolism, Ins(1,3,4,5)P4 => Ins(1,3,4)P3 => myo-inositol (module M00131, complete in this genome)
1. 1D-myo-Inositol 1,3,4,5-tetrakisphosphate <=> 1D-myo-Inositol 1,3,4-trisphosphate. 1D-myo-Inositol 1,3,4,5-tetrakisphosphate + H2O <=> 1D-myo-Inositol 1,3,4-trisphosphate + Orthophosphate (R03430, EC 3.1.3.56). Catalysed by inositol polyphosphate 5-phosphatase INPP5A: INPP5A (116231509); inositol polyphosphate 5-phosphatase INPP5J/K: INPP5K (116228096), INPP5J (116228391).
2. 1D-myo-Inositol 1,3,4-trisphosphate <=> D-myo-Inositol 3,4-bisphosphate. 1D-myo-Inositol 1,3,4-trisphosphate + H2O <=> D-myo-Inositol 3,4-bisphosphate + Orthophosphate (R03427, EC 3.1.3.57). Catalysed by inositol polyphosphate 1-phosphatase: INPP1 (116235214).
3. D-myo-Inositol 3,4-bisphosphate <=> 1D-myo-Inositol 3-phosphate. D-myo-Inositol 3,4-bisphosphate + H2O <=> 1D-myo-Inositol 3-phosphate + Orthophosphate (R04372, EC 3.1.3.66). Catalysed by inositol polyphosphate-4-phosphatase: INPP4B (116226113), INPP4A (116236556).
4. 1D-myo-Inositol 3-phosphate <=> myo-Inositol. 1D-myo-Inositol 3-phosphate + H2O <=> myo-Inositol + Orthophosphate (R01187, EC 3.1.3.25). Catalysed by myo-inositol-1(or 4)-monophosphatase: IMPA2 (116226212), IMPA1 (116227568).

Melatonin biosynthesis, animals, tryptophan => serotonin => melatonin (module M00037, complete in this genome)
1. L-Tryptophan <=> 5-Hydroxy-L-tryptophan. Tetrahydrobiopterin + L-Tryptophan + Oxygen <=> 5-Hydroxy-L-tryptophan + Dihydrobiopterin + H2O (R01814, EC 1.14.16.4). Catalysed by tryptophan 5-monooxygenase: TPH2 (116226749), TPH1 (116242903).
2. 5-Hydroxy-L-tryptophan <=> Serotonin. 5-Hydroxy-L-tryptophan <=> Serotonin + CO2 (R02701, EC 4.1.1.28). Catalysed by aromatic-L-amino-acid/L-tryptophan decarboxylase: DDC.
3. Serotonin <=> N-Acetylserotonin. Acetyl-CoA + Serotonin <=> CoA + N-Acetylserotonin (R02911, EC 2.3.1.87). Catalysed by arylalkylamine N-acetyltransferase: AANAT (116232615).
4. N-Acetylserotonin <=> Melatonin. S-Adenosyl-L-methionine + N-Acetylserotonin <=> S-Adenosyl-L-homocysteine + Melatonin (R03130, EC 2.1.1.4). Catalysed by acetylserotonin O-methyltransferase: ASMT (116230784).

Histidine degradation, histidine => N-formiminoglutamate => glutamate (module M00045, complete in this genome)
1. L-Histidine <=> Urocanate. L-Histidine <=> Urocanate + Ammonia (R01168, EC 4.3.1.3). Catalysed by histidine ammonia-lyase: HAL (116233485).
2. Urocanate <=> 4-Imidazolone-5-propanoate. 4-Imidazolone-5-propanoate <=> Urocanate + H2O (R02914, EC 4.2.1.49). Catalysed by urocanate hydratase: UROC1 (116237961).
3. 4-Imidazolone-5-propanoate <=> N-Formimino-L-glutamate. 4-Imidazolone-5-propanoate + H2O <=> N-Formimino-L-glutamate (R02288, EC 3.5.2.7). Catalysed by imidazolonepropionase: AMDHD1 (116233486).
4. N-Formimino-L-glutamate <=> N-Formyl-L-glutamate. Reaction R02286. No gene is listed for this step.
5. N-Formyl-L-glutamate <=> L-Glutamate. Reaction R00525. No gene is listed for this step.
* Alternative to steps 4-5: N-Formimino-L-glutamate <=> L-Glutamate. 5-Formiminotetrahydrofolate + L-Glutamate <=> Tetrahydrofolate + N-Formimino-L-glutamate (R02287, EC 2.1.2.5). Catalysed by glutamate formiminotransferase / formiminotetrahydrofolate cyclodeaminase: FTCD (116235986).

Glycine cleavage system (module M00621, complete in this genome)
1. Glycine + Lipoylprotein <=> [Protein]-S8-aminomethyldihydrolipoyllysine + CO2 (R03425, EC 1.4.4.2). Catalysed by glycine cleavage system P protein (glycine dehydrogenase): GLDC (116237174).
2. [Protein]-S8-aminomethyldihydrolipoyllysine + Tetrahydrofolate <=> Dihydrolipoylprotein + 5,10-Methylenetetrahydrofolate + Ammonia (R04125, EC 2.1.2.10). Catalysed by glycine cleavage system T protein (aminomethyltransferase): AMT (116241088).
3. Dihydrolipoylprotein <=> Lipoylprotein. Dihydrolipoylprotein + NAD+ <=> Lipoylprotein + NADH + H+ (R03815, EC 1.8.1.4). Catalysed by dihydrolipoyl dehydrogenase: DLD.
4. From the substrate of step 2: Glycine + Tetrahydrofolate <=> Ammonia + 5,10-Methylenetetrahydrofolate. Glycine + Tetrahydrofolate + NAD+ <=> 5,10-Methylenetetrahydrofolate + Ammonia + CO2 + NADH + H+ (R01221, EC 1.4.1.27). Catalysed by glycine cleavage system P protein (glycine dehydrogenase): GLDC; dihydrolipoyl dehydrogenase: DLD; glycine cleavage system T protein (aminomethyltransferase): AMT; glycine cleavage system H protein: GCSH (116243653).

Galactose degradation, Leloir pathway, galactose => alpha-D-glucose-1P (module M00632, complete in this genome)
1. D-Galactose <=> alpha-D-Galactose (R10619, EC 5.1.3.3). Catalysed by aldose 1-epimerase: GALM (116231276).
2. alpha-D-Galactose <=> alpha-D-Galactose 1-phosphate. ATP + alpha-D-Galactose <=> ADP + alpha-D-Galactose 1-phosphate (R01092, EC 2.7.1.6). Catalysed by galactokinase: GALK1 (116232590).
3. alpha-D-Galactose 1-phosphate + UDP-glucose <=> UDP-alpha-D-galactose + D-Glucose 1-phosphate. UDP-glucose + alpha-D-Galactose 1-phosphate <=> D-Glucose 1-phosphate + UDP-alpha-D-galactose (R00955, EC 2.7.7.12). Catalysed by UDPglucose--hexose-1-phosphate uridylyltransferase: GALT (116239224).
4. UDP-alpha-D-galactose <=> UDP-glucose. UDP-glucose <=> UDP-alpha-D-galactose (R00291, EC 5.1.3.2). Catalysed by UDP-glucose 4-epimerase: GALE (116229928).

Sulfoglycolipids biosynthesis, ceramide/1-alkyl-2-acylglycerol => sulfatide/seminolipid (module M00067, complete in this genome)
1. N-Acylsphingosine <=> Galactosylceramide. UDP-alpha-D-galactose + N-Acylsphingosine <=> UDP + Galactosylceramide (R01500, EC 2.4.1.47). Catalysed by ceramide galactosyltransferase: UGT8 (116231252), 116234480.
2. Galactosylceramide <=> Sulfatide. 3'-Phosphoadenylyl sulfate + Galactosylceramide <=> Adenosine 3',5'-bisphosphate + Sulfatide (R04017, EC 2.8.2.11). Catalysed by galactosylceramide sulfotransferase: GAL3ST1 (116228366).
3. New starting compound: 1-Alkyl-2-acylglycerol <=> Galactosyl-1-alkyl-2-acylglycerol. 1-Alkyl-2-acylglycerol + UDP-alpha-D-galactose <=> Galactosyl-1-alkyl-2-acylglycerol + UDP (R10804, EC 2.4.1.47). Catalysed by ceramide galactosyltransferase: UGT8, 116234480.
4. Galactosyl-1-alkyl-2-acylglycerol <=> Seminolipid. 3'-Phosphoadenylyl sulfate + Galactosyl-1-alkyl-2-acylglycerol <=> Adenosine 3',5'-bisphosphate + Seminolipid (R10805, EC 2.8.2.11). Catalysed by galactosylceramide sulfotransferase: GAL3ST1.

Dermatan sulfate degradation (module M00076, complete in this genome)
1. Dermatan sulfate <=> (GalNAc)2 (GlcA)1 (LIdoA)1 (S)3. Reaction R07820. No gene is listed for this step.
2. (GalNAc)2 (GlcA)1 (LIdoA)1 (S)3 <=> (GalNAc)2 (GlcA)1 (LIdoA)1 (S)2. G13041 + H2O <=> G13042 + Sulfate (R07821, EC 3.1.6.13). Catalysed by iduronate 2-sulfatase: IDS.
3. (GalNAc)2 (GlcA)1 (LIdoA)1 (S)2 <=> (GalNAc)2 (GlcA)1 (S)2. G13042 + H2O <=> G12336 + L-Iduronic acid (R07822, EC 3.2.1.76). Catalysed by L-iduronidase: IDUA.
4. (GalNAc)2 (GlcA)1 (S)2 <=> (GalNAc)2 (GlcA)1 (S)1. G12336 + H2O <=> G13043 + Sulfate (R07823, EC 3.1.6.12). Catalysed by arylsulfatase B: ARSB (116239909).
5. (GalNAc)2 (GlcA)1 (S)1 <=> DWA-2. G13043 + H2O <=> DWA-2 + N-Acetylgalactosamine (R07824, EC 3.2.1.35). Catalysed by hyaluronoglucosaminidase: HYAL2 (116232293), HYAL1 (116232317), HYAL3 (116241049), 116243730, SPAM1 (116244297).

Fatty acid biosynthesis, initiation (module M00082, complete in this genome)
1. Acetyl-CoA <=> Malonyl-CoA. ATP + Acetyl-CoA + HCO3- <=> ADP + Orthophosphate + Malonyl-CoA (R00742, EC 6.4.1.2). Catalysed by acetyl-CoA carboxylase / biotin carboxylase 2: ACACB (116228545); acetyl-CoA carboxylase / biotin carboxylase 1: ACACA (116227933).
2. Malonyl-CoA <=> Malonyl-[acyl-carrier protein]. Malonyl-CoA + Acyl-carrier protein <=> CoA + Malonyl-[acyl-carrier protein] (R01626, EC 2.3.1.39, 2.3.1.85). Catalysed by [acyl-carrier-protein] S-malonyltransferase: MCAT (116231438); fatty acid synthase, animal type: FASN.
3. From the substrate of step 1: Acetyl-CoA <=> Acetyl-[acyl-carrier protein]. Acetyl-CoA + Acyl-carrier protein <=> CoA + Acetyl-[acyl-carrier protein] (R01624, EC 2.3.1.85). Catalysed by fatty acid synthase, animal type: FASN.
4. Acetyl-[acyl-carrier protein] + Malonyl-[acyl-carrier protein] <=> Acetoacetyl-[acp]. Reaction R04355 (FASN, OXSM), as in step 1 of module M00083.

Triacylglycerol biosynthesis (module M00089, complete in this genome)
1. sn-Glycerol 3-phosphate <=> 1-Acyl-sn-glycerol 3-phosphate. sn-Glycerol 3-phosphate + Acyl-CoA <=> 1-Acyl-sn-glycerol 3-phosphate + CoA (R00851, EC 2.3.1.15). Catalysed by glycerol-3-phosphate O-acyltransferase 1/2: GPAT2 (116231341), GPAM (116231621); glycerol-3-phosphate O-acyltransferase 3/4: 116231120, 116231121, GPAT4 (116234513).
2. 1-Acyl-sn-glycerol 3-phosphate <=> Phosphatidate. Phosphatidate + CoA <=> 1-Acyl-sn-glycerol 3-phosphate + Acyl-CoA (R02241, EC 2.3.1.51). Catalysed by lysophosphatidate acyltransferase: 116228225, 116233835, AGPAT2 (116234323); lysocardiolipin and lysophospholipid acyltransferase: LCLAT1 (116232339); lysophospholipid acyltransferase 1/2: MBOAT1 (116239898), MBOAT2 (116240803); lysophosphatidic acid acyltransferase / lysophosphatidylinositol acyltransferase: AGPAT3 (116229874), AGPAT4 (116242081); lysophosphatidiate acyltransferase: AGPAT5 (116240776).
3. Phosphatidate <=> 1,2-Diacyl-sn-glycerol. Phosphatidate + H2O <=> 1,2-Diacyl-sn-glycerol + Orthophosphate (R02239, EC 3.1.3.4). Catalysed by phospholipid phosphatase: PLPP3 (116235210), PLPP2 (116236157), PLPP1 (116239412); phosphatidate phosphatase LPIN: LPIN2 (116226178), LPIN1 (116240397).
4. 1,2-Diacyl-sn-glycerol <=> Triacylglycerol. Triacylglycerol + CoA <=> 1,2-Diacyl-sn-glycerol + Acyl-CoA (R02251, EC 2.3.1.20). Catalysed by diacylglycerol O-acyltransferase 2: 116229501, DGAT2 (116237128).

UDP-GlcNAc biosynthesis, eukaryotes, Fru-6P => UDP-GlcNAc (module M00892, complete in this genome)
1. D-Fructose 6-phosphate <=> D-Glucosamine 6-phosphate. L-Glutamine + D-Fructose 6-phosphate <=> L-Glutamate + D-Glucosamine 6-phosphate (R00768, EC 2.6.1.16). Catalysed by glutamine---fructose-6-phosphate transaminase (isomerizing): GFPT2 (116232181), GFPT1 (116238366).
2. D-Glucosamine 6-phosphate <=> N-Acetyl-D-glucosamine 6-phosphate. Acetyl-CoA + D-Glucosamine 6-phosphate <=> CoA + N-Acetyl-D-glucosamine 6-phosphate (R02058, EC 2.3.1.4). Catalysed by glucosamine-phosphate N-acetyltransferase: GNPNAT1 (116234607).
3. N-Acetyl-D-glucosamine 6-phosphate <=> N-Acetyl-alpha-D-glucosamine 1-phosphate (R08193, EC 5.4.2.3). Catalysed by phosphoacetylglucosamine mutase: PGM3 (116240774).
4. N-Acetyl-alpha-D-glucosamine 1-phosphate <=> UDP-N-acetyl-alpha-D-glucosamine. UTP + N-Acetyl-alpha-D-glucosamine 1-phosphate <=> Diphosphate + UDP-N-acetyl-alpha-D-glucosamine (R00416, EC 2.7.7.23). Catalysed by UDP-N-acetylglucosamine/UDP-N-acetylgalactosamine diphosphorylase: UAP1 (116230530), UAP1L1 (116234101).

Proline metabolism (module M00972, complete in this genome)
1. L-Ornithine <=> L-Glutamate 5-semialdehyde. L-Ornithine + 2-Oxoglutarate <=> L-Glutamate 5-semialdehyde + L-Glutamate (R00667, EC 2.6.1.13). Catalysed by ornithine--oxo-acid transaminase: OAT (116231545).
2. L-Glutamate 5-semialdehyde <=> (S)-1-Pyrroline-5-carboxylate. L-Glutamate 5-semialdehyde <=> (S)-1-Pyrroline-5-carboxylate + H2O (R03314). Non-enzymatic.
3. (S)-1-Pyrroline-5-carboxylate <=> L-Proline. L-Proline + NAD+ <=> (S)-1-Pyrroline-5-carboxylate + NADH + H+ (R01248, EC 1.5.1.2). Catalysed by pyrroline-5-carboxylate reductase: PYCR3 (116227804), PYCR1 (116232568). Alternatively: L-Proline + NADP+ <=> (S)-1-Pyrroline-5-carboxylate + NADPH + H+ (R01251, EC 1.5.1.2). Catalysed by pyrroline-5-carboxylate reductase: PYCR3, PYCR1.
4. L-Proline <=> (S)-1-Pyrroline-5-carboxylate. L-Proline + Quinone <=> (S)-1-Pyrroline-5-carboxylate + Hydroquinone (R01253, EC 1.5.5.2). Catalysed by proline dehydrogenase: PRODH (116228375).

GPI-anchor remodeling (module M00983, complete in this genome)
1. C22970 <=> C22971. C22970 + H2O <=> C22971 + Hexadecanoic acid (R13398, EC 3.-.-.-). Catalysed by GPI inositol-deacylase: PGAP1 (116233949).
2. C22971 <=> C22963. C22971 + H2O <=> C22963 + Ethanolamine phosphate (R13399, EC 3.1.-.-). Catalysed by ethanolamine phosphate phosphodiesterase: MPPE1 (116226211).
3. C22963 <=> C22964. C22963 + H2O <=> C22964 + Unsaturated fatty acid (R13394, EC 3.1.1.-). Catalysed by post-GPI attachment to proteins factor 3: PGAP3 (116233678).
4. C22964 <=> C22965. C22964 + Stearoyl-CoA <=> C22965 + CoA (R13396, EC 2.3.1.-). Catalysed by post-GPI attachment to proteins factor 2: PGAP2 (116232710).

Serine biosynthesis, glycerate-3P => serine (module M00020, complete in this genome)
1. 3-Phospho-D-glycerate <=> 3-Phosphonooxypyruvate. 3-Phospho-D-glycerate + NAD+ <=> 3-Phosphonooxypyruvate + NADH + H+ (R01513, EC 1.1.1.95). Catalysed by D-3-phosphoglycerate dehydrogenase / 2-oxoglutarate reductase: PHGDH (116230519).
2. 3-Phosphonooxypyruvate <=> O-Phospho-L-serine. O-Phospho-L-serine + 2-Oxoglutarate <=> 3-Phosphonooxypyruvate + L-Glutamate (R04173, EC 2.6.1.52). Catalysed by phosphoserine aminotransferase: PSAT1 (116234659).
3. O-Phospho-L-serine <=> L-Serine. O-Phospho-L-serine + H2O <=> L-Serine + Orthophosphate (R00582, EC 3.1.3.3). Catalysed by phosphoserine phosphatase: PSPH (116228120).

GABA (gamma-Aminobutyrate) shunt (module M00027, complete in this genome)
1. L-Glutamate <=> 4-Aminobutanoate. L-Glutamate <=> 4-Aminobutanoate + CO2 (R00261, EC 4.1.1.15). Catalysed by glutamate decarboxylase: GAD1 (116232868), GAD2 (116243286).
2. 4-Aminobutanoate <=> Succinate semialdehyde. 4-Aminobutanoate + 2-Oxoglutarate <=> Succinate semialdehyde + L-Glutamate (R01648, EC 2.6.1.19). Catalysed by 4-aminobutyrate aminotransferase / (S)-3-amino-2-methylpropionate transaminase: ABAT (116237653).
3. Succinate semialdehyde <=> Succinate. Succinate semialdehyde + NAD+ + H2O <=> Succinate + NADH + H+ (R00713, EC 1.2.1.24). Catalysed by succinate-semialdehyde dehydrogenase: ALDH5A1 (116240004).

C10-C20 isoprenoid biosynthesis, non-plant eukaryotes (module M00367, complete in this genome)
1. Dimethylallyl diphosphate + Isopentenyl diphosphate <=> Geranyl diphosphate. Dimethylallyl diphosphate + Isopentenyl diphosphate <=> Diphosphate + Geranyl diphosphate (R01658, EC 2.5.1.1). Catalysed by farnesyl diphosphate synthase: FDPS (116240869); geranylgeranyl diphosphate synthase, type III: GGPS1 (116228277).
2. Geranyl diphosphate + Isopentenyl diphosphate <=> trans,trans-Farnesyl diphosphate. Geranyl diphosphate + Isopentenyl diphosphate <=> Diphosphate + trans,trans-Farnesyl diphosphate (R02003, EC 2.5.1.10). Catalysed by farnesyl diphosphate synthase: FDPS; geranylgeranyl diphosphate synthase, type III: GGPS1.
3. trans,trans-Farnesyl diphosphate + Isopentenyl diphosphate <=> Geranylgeranyl diphosphate. trans,trans-Farnesyl diphosphate + Isopentenyl diphosphate <=> Diphosphate + Geranylgeranyl diphosphate (R02061, EC 2.5.1.29). Catalysed by geranylgeranyl diphosphate synthase, type III: GGPS1.

Inositol phosphate metabolism, Ins(1,3,4)P3 => phytate (module M00132, complete in this genome)
1. 1D-myo-Inositol 1,3,4-trisphosphate <=> 1D-myo-Inositol 1,3,4,6-tetrakisphosphate. ATP + 1D-myo-Inositol 1,3,4-trisphosphate <=> ADP + 1D-myo-Inositol 1,3,4,6-tetrakisphosphate (R03429, EC 2.7.1.159). Catalysed by inositol-1,3,4-trisphosphate 5/6-kinase / inositol-tetrakisphosphate 1-kinase: ITPK1 (116228893).
2. 1D-myo-Inositol 1,3,4,6-tetrakisphosphate <=> 1D-myo-Inositol 1,3,4,5,6-pentakisphosphate. ATP + 1D-myo-Inositol 1,3,4,6-tetrakisphosphate <=> ADP + 1D-myo-Inositol 1,3,4,5,6-pentakisphosphate (R03478, EC 2.7.1.140). Catalysed by inositol-polyphosphate multikinase: IPMK (116234745).
3. 1D-myo-Inositol 1,3,4,5,6-pentakisphosphate <=> Phytic acid. Phytic acid + ADP <=> 1D-myo-Inositol 1,3,4,5,6-pentakisphosphate + ATP (R05202, EC 2.7.1.158). Catalysed by inositol-pentakisphosphate 2-kinase: IPPK (116239222).

Glycosaminoglycan biosynthesis, chondroitin sulfate backbone (module M00058, complete in this genome)
1. (Gal)2 (GlcA)1 (Xyl)1 (Ser)1 <=> (Gal)2 (GalNAc)1 (GlcA)1 (Xyl)1 (Ser)1. UDP-N-acetyl-D-galactosamine + G00157 <=> UDP + G00158 (R05929, EC 2.4.1.174). Catalysed by chondroitin sulfate N-acetylgalactosaminyltransferase 1/2: CSGALNACT2 (116234735), CSGALNACT1 (116238085).
2. (Gal)2 (GalNAc)1 (GlcA)1 (Xyl)1 (Ser)1 <=> (Gal)2 (GalNAc)1 (GlcA)2 (Xyl)1 (Ser)1. UDP-D-glucuronate + G00158 <=> UDP + G00159 (R05931, EC 2.4.1.226). Catalysed by chondroitin polymerizing factor: CHPF (116232942); chondroitin polymerizing factor 2: CHPF2 (116242836); chondroitin sulfate synthase: CHSY1 (116225436), CHSY3 (116240892).
3. (Gal)2 (GalNAc)1 (GlcA)2 (Xyl)1 (Ser)1 <=> (Gal)2 (GalNAc)2 (GlcA)2 (Xyl)1 (Ser)1. UDP-N-acetyl-D-galactosamine + G00159 <=> UDP + G00160 (R05932, EC 2.4.1.175). Catalysed by chondroitin polymerizing factor: CHPF; chondroitin sulfate synthase: CHSY1, CHSY3.

Glycosaminoglycan biosynthesis, heparan sulfate backbone (module M00059, complete in this genome)
1. (Gal)2 (GlcA)1 (Xyl)1 (Ser)1 <=> (Gal)2 (GlcA)1 (GlcNAc)1 (Xyl)1 (Ser)1. UDP-N-acetyl-D-glucosamine + G00157 <=> UDP + G00162 (R05930, EC 2.4.1.223). Catalysed by alpha-1,4-N-acetylglucosaminyltransferase EXTL2: EXTL2 (116243553); alpha-1,4-N-acetylglucosaminyltransferase EXTL3: EXTL3 (116235605).
